GEM_coregene_L_vaginalis_in_MRS (Wannesvb/2025_GEMS_syncom_vagina): Reactions with no subsystem
Organism: Limosilactobacillus vaginalis
202 reactions and 12 genes.

1. Acetyl diaminopimelate deacetylase (ADPDS)
   N6 Acetyl LL 2 6 diaminoheptanedioate + H2O + H+ -> LL-2,6-Diaminoheptanedioate + Acetate  (cytosol)
   Genes: GCF_947381825_1_I18_protein_faa_WP_124031349_1

2. Alcohol dehydrogenase  forward rxn  ethanol   acetaldehyde (ALCDpp)
   Ethanol + Pyrroloquinoline-quinone -> Acetaldehyde + Reduced pyrroloquinoline-quinone  (periplasm)

3. AMP deaminase (AMPD2)
   AMP + H2O -> IMP + Ammonia  (cytosol)
   Genes: GCF_022756045_1_ASM2275604v1_protein_faa_WP_040530875_1

4. Arginine deiminase (ARGDI_1)
   L-Arginine + H2O -> L-Citrulline + H+ + Ammonia  (cytosol)
   Genes: GCF_026935945_1_ASM2693594v1_protein_faa_WP_003717648_1

5. 1 4 dihydroxy 2 naphthoate octaprenyltransferase (DHNAOT_1)
   1,4-Dihydroxy-2-naphthoate + NAD+ + All-trans-Octaprenyl diphosphate -> 2-Demethylmenaquinone 8 + CO2 + NADH + Diphosphate  (cytosol)
   Genes: GCF_027156215_1_ASM2715621v1_protein_faa_WP_124031731_1

6. Fumarate reductase NADH (FRDx)
   Fumarate + H+ + NADH -> NAD+ + Succinate  (cytosol)
   Genes: GCF_027156215_1_ASM2715621v1_protein_faa_WP_124031829_1

7. Aldose 1 epimerase (GALM)
   D-Galactose <-> Alpha D galactose  (cytosol)

8. Galactokinase (GALK2)
   Alpha D galactose + ATP -> ADP + Alpha-D-Galactose 1-phosphate + H+  (cytosol)
   Genes: GCF_030371965_1_ASM3037196v1_protein_faa_WP_098044489_1

9. Glutamyl tRNA synthetase (GLUTRS_2)
   ATP + L-Glutamate + TRNA (Glu) -> AMP + L-Glutamyl-tRNA(Glu) + Diphosphate  (cytosol)
   Genes: GCF_944325995_1_BRZ_HP_bin55_protein_faa_WP_098045030_1

10. Malolactic enzyme (MALLAC)
   H+ + L-Malate -> CO2 + L-Lactate  (cytosol)
   Genes: GCF_027156305_1_ASM2715630v1_protein_faa_WP_124031486_1

11. MTAM_1
   5-Formyltetrahydrofolate + H+ <-> H2O + 5,10-Methenyltetrahydrofolate  (cytosol)

12. NADH peroxidase (NADHPO), EC 1.11.1.1
   Hydrogen peroxide + H+ + NADH -> 2 H2O + NAD+  (cytosol)
   Genes: GCF_027682185_1_ASM2768218v1_protein_faa_WP_040531529_1

13. Ferredoxin-Nitrite Reductase (NOR_syn_1)
   6 Reduced ferredoxin + 7 H+ + Nitrite -> 6 Oxidized ferredoxin + 2 H2O + Ammonia  (cytosol)

14. Prenyl transferase (PREN)
   Farnesyl diphosphate + 4 Isopentenyl diphosphate -> All-trans-Heptaprenyl diphosphate + 4 Diphosphate  (cytosol)
   Genes: GCF_904382385_1_Chicken_18_mag_89_protein_faa_WP_098045180_1

15. Thymidine kinase GTPThymidine (TMDK2)
   GTP + Thymidine -> DTMP + GDP + H+  (cytosol)
   Genes: GCF_027156685_1_ASM2715668v1_protein_faa_WP_124031553_1

16. Aromatic amino acid aminotransferase tyrosine (aratyr1)
   4-Methyl-2-oxopentanoate + L-Tyrosine <-> 3-(4-Hydroxyphenyl)pyruvate + L-Leucine  (cytosol)
   Genes: GCF_030371965_1_ASM3037196v1_protein_faa_WP_289525242_1

17. Aromatic amino acid aminotransferase tyrosine (aratyr2)
   (S)-3-Methyl-2-oxopentanoate + L-Tyrosine <-> 3-(4-Hydroxyphenyl)pyruvate + L-Isoleucine  (cytosol)
   Genes: GCF_030371965_1_ASM3037196v1_protein_faa_WP_289525242_1

18. Aromatic amino acid aminotransferase tyrosine (aratyr3)
   Phenylpyruvate + L-Tyrosine <-> 3-(4-Hydroxyphenyl)pyruvate + L-Phenylalanine  (cytosol)
   Genes: GCF_030371965_1_ASM3037196v1_protein_faa_WP_289525242_1

19. Aromatic amino acid aminotransferase tyrosine (aratyr4)
   Indolepyruvate + L-Tyrosine <-> 3-(4-Hydroxyphenyl)pyruvate + L-Tryptophan  (cytosol)
   Genes: GCF_030371965_1_ASM3037196v1_protein_faa_WP_289525242_1

20. Aromatic amino acid aminotransferase phenylalanine (araphe3)
   Indolepyruvate + L-Phenylalanine <-> Phenylpyruvate + L-Tryptophan  (cytosol)
   Genes: GCF_030371965_1_ASM3037196v1_protein_faa_WP_289525242_1

21. Aromatic amino acid aminotransferase phenylalanine (araphe1)
   4-Methyl-2-oxopentanoate + L-Phenylalanine <-> L-Leucine + Phenylpyruvate  (cytosol)
   Genes: GCF_030371965_1_ASM3037196v1_protein_faa_WP_289525242_1

22. Aromatic amino acid aminotransferase tryptophan (aratry1)
   4-Methyl-2-oxopentanoate + L-Tryptophan <-> Indolepyruvate + L-Leucine  (cytosol)
   Genes: GCF_030371965_1_ASM3037196v1_protein_faa_WP_289525242_1

23. Aromatic amino acid aminotransferase tryptophan (aratry2)
   (S)-3-Methyl-2-oxopentanoate + L-Tryptophan <-> L-Isoleucine + Indolepyruvate  (cytosol)
   Genes: GCF_030371965_1_ASM3037196v1_protein_faa_WP_289525242_1

24. Aromatic amino acid aminotransferase phenylalanine (araphe2)
   (S)-3-Methyl-2-oxopentanoate + L-Phenylalanine <-> L-Isoleucine + Phenylpyruvate  (cytosol)
   Genes: GCF_030371965_1_ASM3037196v1_protein_faa_WP_289525242_1

25. Biomass reaction (Growth)
   0.000223 10-Formyltetrahydrofolate + 0.513689 L-Alanine + 0.000223 S-Adenosyl-L-methionine + 0.295792 L-Arginine + 0.241055 L-Asparagine + 0.241055 L-Aspartate + 54.1248 ATP + 0.005205 Calcium + 0.005205 Chloride + 0.000576 CoA + 0.0001 Co2+ + 0.133508 CTP + 0.000709 Copper + 0.09158 L-Cysteine + 0.026166 DATP + 0.027017 DCTP + 0.027017 DGTP + 0.026166 DTTP + 0.000223 FAD + 0.006715 Fe2+ + 0.007808 Iron (Fe3+) + 0.26316 L-Glutamine + 0.26316 L-Glutamate + 0.612638 Glycine + 0.001 Glycerol teichoic acid n45 unlinked unsubstituted + 0.001 Glycerol teichoic acid n45 unlinked D ala substituted + 0.001 Glycerol teichoic acid n45 unlinked glucose substituted + 0.215096 GTP + 48.6015 H2O + 0.094738 L-Histidine + 0.290529 L-Isoleucine + 0.195193 Potassium + 0.450531 L-Leucine + 5e-05 Lipoteichoic acid n24 linked glucose substituted + 5e-05 Lipoteichoic acid n24 linked N acetyl D glucosamine + 5e-05 Lipoteichoic acid n24 linked D alanine substituted + 5e-05 Lipoteichoic acid n24 linked unsubstituted + 0.343161 L-Lysine + 0.153686 L-Methionine + 0.008675 Magnesium + 0.000223 5,10-Methylenetetrahydrofolate + 0.000691 Manganese + 0.0001 Menaquinol 8 + 0.001831 NAD+ + 0.000447 NADP+ + 0.01 Peptidoglycan subunit of Bacillus subtilis + 0.185265 L-Phenylalanine + 0.221055 L-Proline + 0.000223 Pyridoxal 5'-phosphate + 0.000223 Riboflavin C17H20N4O6 + 0.215792 L-Serine + 0.004338 Sulfate + 0.000223 5,6,7,8-Tetrahydrofolate + 0.000223 Thiamine diphosphate + 0.253687 L-Threonine + 0.056843 L-Tryptophan + 0.137896 L-Tyrosine + 0.144104 UTP + 0.423162 L-Valine + 0.000341 Zinc -> 53.95 ADP + 53.95 H+ + 53.9457 Phosphate + 0.773903 Diphosphate  (cytosol)

26. (R)-Propane-1,2-diol exchange (EX_12ppd__R_e)
   (R)-Propane-1,2-diol <->  (extracellular space)

27. 1,3-Propanediol exchange (EX_13ppd_e)
   1,3-Propanediol <->  (extracellular space)

28. 2 methylbutyraldehyde exchange (EX_2mbald_e)
   2 methylbutyraldehyde <->  (extracellular space)

29. 2 methylpropanoic acid exchange (EX_2mpa_e)
   2 methylpropanoic acid <->  (extracellular space)

30. 2-Oxobutanoate exchange (EX_2obut_e)
   2-Oxobutanoate <->  (extracellular space)

31. D Glycerate 2 phosphate exchange (EX_2pg_e)
   D-Glycerate 2-phosphate <->  (extracellular space)

32. 2 Phosphoglycolate exchange (EX_2pglyc_e)
   2-Phosphoglycolate <->  (extracellular space)

33. 3'-GMP exchange (EX_3gmp_e)
   Guanosine 3 phosphate <->  (extracellular space)

34. 3 methylbutanoic acid exchange (EX_3mba_e)
   3 methylbutanoic acid <->  (extracellular space)

35. 3 Phospho D glycerate exchange (EX_3pg_e)
   3-Phospho-D-glycerate <->  (extracellular space)

36. 4-Aminobutanoate exchange (EX_4abut_e)
   4-Aminobutanoate <->  (extracellular space)

37. 4-Amino-5-hydroxymethyl-2-methylpyrimidin e exchange (EX_4ahmmp_e)
   4-Amino-5-hydroxymethyl-2-methylpyrimidine <->  (extracellular space)

38. Cis 4 Hydroxy D proline exchange (EX_4hpro_DC_e)
   Cis 4 Hydroxy D proline <->  (extracellular space)

39. Exchange reaction for hydroxy proline (EX_4hpro_LT_e)
   Trans 4 Hydroxy L proline <->  (extracellular space)

40. 5-Dehydro-D-gluconate exchange (EX_5dglcn_e)
   5-Dehydro-D-gluconate <->  (extracellular space)

41. 5-Methylthio-D-ribose exchange (EX_5mtr_e)
   5-Methylthio-D-ribose <->  (extracellular space)

42. L Arabinitol exchange (EX_abt__L_e)
   L Arabinitol <->  (extracellular space)

43. L Arabinitol exchange (EX_abt_e)
   L Arabinitol <->  (extracellular space)

44. Acetaldehyde exchange (EX_acald_e)
   Acetaldehyde <->  (extracellular space)

45. N-Acetyl-D-glucosamine exchange (EX_acgam_e)
   N-Acetyl-D-glucosamine <->  (extracellular space)

46. Exchange of N-Acetyl-L-Glutamate (EX_acglu_e)
   N-Acetyl-L-glutamate <->  (extracellular space)

47. N-Acetyl-D-mannosamine exchange (EX_acmana_e)
   N-Acetyl-D-mannosamine <->  (extracellular space)

48. EX actn R LPAREN e RPAREN (EX_actn__R_e)
   R Acetoin <->  (extracellular space)

49. 2-Oxoglutarate exchange (EX_akg_e)
   2-Oxoglutarate <->  (extracellular space)

50. Ala L asp L exchange (EX_ala_L_asp__L_e)
   Ala L asp L <->  (extracellular space)

51. Ala L glu L exchange (EX_ala_L_glu__L_e)
   Ala L glu L <->  (extracellular space)

52. EX_ala_L_thr__L_e
   Ala-L-Thr-L <->  (extracellular space)

53. D-Alanine exchange (EX_ala__D_e)
   D-Alanine <->  (extracellular space)

54. L-Alanine exchange (EX_ala__L_e)
   L-Alanine <->  (extracellular space)

55. Ala-gln exchange (EX_ala_gln_e)
   Ala-Gln <->  (extracellular space)

56. Ala-His exchange (EX_ala_his_e)
   Ala-His <->  (extracellular space)

57. Ala-leu exchange (EX_ala_leu_e)
   Ala-Leu <->  (extracellular space)

58. L-alanylglycine exchange (EX_alagly_e)
   L-alanylglycine <->  (extracellular space)

59. 4-Hydroxy-benzyl alcohol exchange (EX_arbt6p_e)
   Arbutin 6-phosphate <->  (extracellular space)

60. Arbutin exchange (EX_arbt_e)
   Arbutin <->  (extracellular space)

61. L-Arginine exchange (EX_arg__L_e)
   L-Arginine <->  (extracellular space)

62. L-Ascorbate exchange (EX_ascb__L_e)
   L-Ascorbate <->  (extracellular space)

63. L-Asparagine exchange (EX_asn__L_e)
   L-Asparagine <->  (extracellular space)

64. L-Aspartate exchange (EX_asp__L_e)
   L-Aspartate <->  (extracellular space)

65. Biotin exchange (EX_btn_e)
   Biotin <->  (extracellular space)

66. Benzoate exchange (EX_bz_e)
   Benzoate <->  (extracellular space)

67. Calcium exchange (EX_ca2_e), EC 3.6.3.8
   Calcium <->  (extracellular space)

68. Cellulose (n=6 repeating units) exchange (EX_cell6_e)
   Cellulose (n=6 repeating units) <->  (extracellular space)

69. Cellobiose exchange (EX_cellb_e)
   Cellobiose <->  (extracellular space)

70. Cys-Gly exchange (EX_cgly_e)
   Cys Gly <->  (extracellular space)

71. EX ch4s LPAREN e RPAREN (EX_ch4s_e)
   Methanethiol <->  (extracellular space)

72. Choline exchange (EX_chol_e)
   Choline <->  (extracellular space)

73. Chorismate exchange (EX_chor_e)
   Chorismate <->  (extracellular space)

74. Citrate exchange (EX_cit_e)
   Citrate <->  (extracellular space)

75. Chloride exchange (EX_cl_e)
   Chloride <->  (extracellular space)

76. CO2 exchange (EX_co2_e)
   CO2 <->  (extracellular space)

77. Co2+ exchange (EX_cobalt2_e)
   Co2+ <->  (extracellular space)

78. Cytosine exchange (EX_csn_e)
   Cytosine <->  (extracellular space)

79. Cu2+ exchange (EX_cu2_e)
   Copper <->  (extracellular space)

80. L-Cysteine exchange (EX_cys__L_e)
   L-Cysteine <->  (extracellular space)

81. Deoxyadenosine exchange (EX_dad_2_e)
   Deoxyadenosine <->  (extracellular space)

82. Deoxy D Ribose exchange (EX_drib_e)
   Deoxyribose <->  (extracellular space)

83. Enterochelin exchange (EX_enter_e)
   Enterochelin <->  (extracellular space)

84. Fe2+ exchange (EX_fe2_e)
   Fe2+ <->  (extracellular space)

85. Fe3+ exchange (EX_fe3_e)
   Iron (Fe3+) <->  (extracellular space)

86. Ferrypyoverdine  P putida KT2440 specific  exchange (EX_fe3pyovd_kt_e)
   Ferrypyoverdine P putida KT2440 specific <->  (extracellular space)

87. Fe-enterobactin exchange (EX_feenter_e)
   Fe-enterobactin <->  (extracellular space)

88. EX fol LPAREN e RPAREN (EX_fol_e)
   Folate <->  (extracellular space)

89. D-Fructose exchange (EX_fru_e)
   D-Fructose <->  (extracellular space)

90. Sn-Glycero-3-phosphoethanolamine exchange (EX_g3pe_e)
   Sn-Glycero-3-phosphoethanolamine <->  (extracellular space)

91. Glycerophosphoglycerol exchange (EX_g3pg_e)
   Glycerophosphoglycerol <->  (extracellular space)

92. 4-Hydroxy-benzyl alcohol exchange (EX_g6p_B_e)
   Beta D glucose 6 phosphate <->  (extracellular space)

93. D-Galactose exchange (EX_gal_e)
   D-Galactose <->  (extracellular space)

94. Galactitol exchange (EX_galt_e)
   Galactitol <->  (extracellular space)

95. D-Galacturonate exchange (EX_galur_e)
   D-Galacturonate <->  (extracellular space)

96. D-Glucosamine exchange (EX_gam_e)
   D-Glucosamine <->  (extracellular space)

97. Glycolaldehyde exchange (EX_gcald_e)
   Glycolaldehyde <->  (extracellular space)

98. D-Glucose exchange (EX_glc__D_e)
   D-Glucose <->  (extracellular space)

99. D Gluconate exchange (EX_glcn__D_e)
   D Gluconate <->  (extracellular space)

100. D-Glucarate exchange (EX_glcr_e)
   D-Glucarate <->  (extracellular space)

101. D-Glucuronate exchange (EX_glcur_e)
   D-Glucuronate <->  (extracellular space)

102. L-Glutamine exchange (EX_gln__L_e)
   L-Glutamine <->  (extracellular space)

103. L-Glutamate exchange (EX_glu__L_e)
   L-Glutamate <->  (extracellular space)

104. Gly asn L exchange (EX_gly_asn__L_e)
   Gly asn L <->  (extracellular space)

105. Gly asp L exchange (EX_gly_asp__L_e)
   Gly asp L <->  (extracellular space)

106. Gly-cys exchange (EX_gly_cys_e)
   Gly-Cys <->  (extracellular space)

107. Glycine exchange (EX_gly_e)
   Glycine <->  (extracellular space)

108. EX_gly_gln_e
   Gly-Gln <->  (extracellular space)

109. Gly glu L exchange (EX_gly_glu__L_e)
   Gly glu L <->  (extracellular space)

110. EX_gly_leu_e
   Gly-Leu <->  (extracellular space)

111. Gly-met exchange (EX_gly_met_e)
   Gly-Met <->  (extracellular space)

112. Gly-Phe exchange (EX_gly_phe_e)
   Gly-Phe <->  (extracellular space)

113. Gly pro L exchange (EX_gly_pro__L_e)
   Gly pro L C7H12N2O3 <->  (extracellular space)

114. Gly-tyr exchange (EX_gly_tyr_e)
   Gly-Tyr <->  (extracellular space)

115. D-Glyceraldehyde exchange (EX_glyald_e)
   D-Glyceraldehyde <->  (extracellular space)

116. Glycine betaine exchange (EX_glyb_e)
   Glycine betaine <->  (extracellular space)

117. Glycerol 3-phosphate exchange (EX_glyc3p_e)
   Glycerol 3-phosphate <->  (extracellular space)

118. Glycerol exchange (EX_glyc_e)
   Glycerol <->  (extracellular space)

119. Glycolate exchange (EX_glyclt_e)
   Glycolate <->  (extracellular space)

120. EX_glyglygln_e
   Glycine-glycine-glutamine tripeptide <->  (extracellular space)

121. Reduced glutathione exchange (EX_gthrd_e)
   Reduced glutathione <->  (extracellular space)

122. Guanine exchange (EX_gua_e)
   Guanine <->  (extracellular space)

123. H2O exchange (EX_h2o_e)
   H2O <->  (extracellular space)

124. Hydrogen sulfide exchange (EX_h2s_e)
   Hydrogen sulfide <->  (extracellular space)

125. H+ exchange (EX_h_e)
   H+ <->  (extracellular space)

126. L-Histidine exchange (EX_his__L_e)
   L-Histidine <->  (extracellular space)

127. L-Homoserine exchange (EX_hom__L_e)
   L-Homoserine <->  (extracellular space)

128. Hypoxanthine exchange (EX_hxan_e)
   Hypoxanthine <->  (extracellular space)

129. L-Isoleucine exchange (EX_ile__L_e)
   L-Isoleucine <->  (extracellular space)

130. EX_istfrnB_e
   Iron bound extracellular staphyloferrin B <->  (extracellular space)

131. K+ exchange (EX_k_e)
   Potassium <->  (extracellular space)

132. Lactose exchange (EX_lcts_e)
   Lactose <->  (extracellular space)

133. L-Leucine exchange (EX_leu__L_e)
   L-Leucine <->  (extracellular space)

134. Lipoate exchange (EX_lipoate_e)
   Lipoate <->  (extracellular space)

135. L-Lysine exchange (EX_lys__L_e)
   L-Lysine <->  (extracellular space)

136. EX_lysglugly_e
   Lysine-glutamine-glycine tripeptide <->  (extracellular space)

137. L-Malate exchange (EX_mal__L_e)
   L-Malate <->  (extracellular space)

138. Maltose exchange (EX_malt_e)
   Maltose <->  (extracellular space)

139. D-Mannose exchange (EX_man_e)
   D-Mannose <->  (extracellular space)

140. Melibiose exchange (EX_melib_e)
   Melibiose <->  (extracellular space)

141. Methanol exchange (EX_meoh_e)
   Methanol <->  (extracellular space)

142. Met L ala L exchange (EX_met_L_ala__L_e)
   Met L ala L C8H16N2O3S <->  (extracellular space)

143. D-Methionine exchange (EX_met__D_e)
   D-Methionine <->  (extracellular space)

144. L-Methionine exchange (EX_met__L_e)
   L-Methionine <->  (extracellular space)

145. L methionine R oxide exchange (EX_metox__R_e)
   L methionine R oxide <->  (extracellular space)

146. L Methionine S oxide exchange (EX_metox_e)
   L Methionine S oxide <->  (extracellular space)

147. L-methionine-R-sulfoxide exchange (EX_metsox_R__L_e)
   L-methionine-R-sulfoxide <->  (extracellular space)

148. L-Methionine S-oxide exchange (EX_metsox_S__L_e)
   L-Methionine Sulfoxide <->  (extracellular space)

149. Mg exchange (EX_mg2_e)
   Magnesium <->  (extracellular space)

150. Mn2+ exchange (EX_mn2_e)
   Manganese <->  (extracellular space)

151. D-Mannitol 1-phosphate exchange (EX_mnl1p_e)
   D-Mannitol 1-phosphate <->  (extracellular space)

152. D-Mannitol exchange (EX_mnl_e)
   D-Mannitol <->  (extracellular space)

153. Molybdate exchange (EX_mobd_e)
   Molybdate <->  (extracellular space)

154. (2R,4S)-2-methyl-2,3,3,4-tetrahydroxytetrahydrofuran exchange (EX_mththf_e)
   (2R,4S)-2-methyl-2,3,3,4-tetrahydroxytetrahydrofuran <->  (extracellular space)

155. Nicotinate exchange (EX_nac_e)
   Nicotinate <->  (extracellular space)

156. Ammonia exchange (EX_nh4_e)
   Ammonium <->  (extracellular space)

157. NMN exchange (EX_nmn_e)
   NMN <->  (extracellular space)

158. O2 exchange (EX_o2_e)
   O2 <->  (extracellular space)

159. Octadecanoate (n-C18:0) exchange (EX_ocdca_e)
   Octadecanoate (n-C18:0) <->  (extracellular space)

160. Ornithine exchange (EX_orn__L_e)
   L Ornithine <->  (extracellular space)

161. Ornithine exchange (EX_orn_e)
   Ornithine <->  (extracellular space)

162. Phosphoenolpyruvate exchange (EX_pep_e)
   Phosphoenolpyruvate <->  (extracellular space)

163. L-Phenylalanine exchange (EX_phe__L_e)
   L-Phenylalanine <->  (extracellular space)

164. Phosphate exchange (EX_pi_e)
   Phosphate <->  (extracellular space)

165. (R)-Pantothenate exchange (EX_pnto__R_e)
   (R)-Pantothenate <->  (extracellular space)

166. Propanoyl phosphate exchange (EX_ppap_e)
   Propanoyl phosphate <->  (extracellular space)

167. Diphosphate exchange (EX_ppi_e)
   Diphosphate <->  (extracellular space)

168. L-Proline exchange (EX_pro__L_e)
   L-Proline <->  (extracellular space)

169. EX_prohisglu_e
   Proline-histidine-glutamine tripeptide <->  (extracellular space)

170. Putrescine exchange (EX_ptrc_e)
   Putrescine <->  (extracellular space)

171. Pyoverdine  P putida specific  exchange (EX_pyovd_kt_e)
   Pyoverdine P putida specific <->  (extracellular space)

172. Quinate exchange (EX_quin_e)
   Quinate <->  (extracellular space)

173. Raffinose exchange (EX_raffin_e)
   Raffinose <->  (extracellular space)

174. D-Ribose exchange (EX_rib__D_e)
   D-Ribose <->  (extracellular space)

175. Riboflavin exchange (EX_ribflv_e)
   Riboflavin C17H20N4O6 <->  (extracellular space)

176. L-Rhamnose exchange (EX_rmn_e)
   L-Rhamnose <->  (extracellular space)

177. Salmochelin S4 exchange (EX_salchs4_e)
   Salmochelin-S4 <->  (extracellular space)

178. Salmochelin S4 Fe III exchange (EX_salchs4fe_e)
   Salmochelin-S4-Fe-III <->  (extracellular space)

179. D-Sorbitol exchange (EX_sbt__D_e)
   D-Sorbitol <->  (extracellular space)

180. D-Serine exchange (EX_ser__D_e)
   D-Serine <->  (extracellular space)

181. L-Serine exchange (EX_ser__L_e)
   L-Serine <->  (extracellular space)

182. EX_serglugly_e
   Serine-glutamine-glycine tripeptide <->  (extracellular space)

183. Sulfate exchange (EX_so4_e)
   Sulfate <->  (extracellular space)

184. Spermidine exchange (EX_spmd_e)
   Spermidine <->  (extracellular space)

185. EX_stfrnB_e
   Staphyloferrin B <->  (extracellular space)

186. Succinate exchange (EX_succ_e)
   Succinate <->  (extracellular space)

187. Sucrose exchange (EX_sucr_e)
   Sucrose <->  (extracellular space)

188. Thiamin exchange (EX_thm_e)
   Thiamin <->  (extracellular space)

189. L-Threonine exchange (EX_thr__L_e)
   L-Threonine <->  (extracellular space)

190. EX_tmam_e
   Trimethylamine <->  (extracellular space)

191. Alpha,alpha'-Trehalose 6-phosphate exchange (EX_tre6p_e)
   Alpha,alpha'-Trehalose 6-phosphate <->  (extracellular space)

192. Trehalose exchange (EX_tre_e)
   Trehalose <->  (extracellular space)

193. L-Tryptophan exchange (EX_trp__L_e)
   L-Tryptophan <->  (extracellular space)

194. Thiosulfate exchange (EX_tsul_e)
   Thiosulfate <->  (extracellular space)

195. Tetradecanoate (n-C14:0) exchange (EX_ttdca_e)
   Tetradecanoate (n-C14:0) <->  (extracellular space)

196. L-Tyrosine exchange (EX_tyr__L_e)
   L-Tyrosine <->  (extracellular space)

197. Uracil exchange (EX_ura_e)
   Uracil <->  (extracellular space)

198. Urate exchange (EX_urate_e)
   Urate <->  (extracellular space)

199. L-Valine exchange (EX_val__L_e)
   L-Valine <->  (extracellular space)

200. Xanthine exchange (EX_xan_e)
   Xanthine <->  (extracellular space)

201. D-Xylose exchange (EX_xyl__D_e)
   D-Xylose <->  (extracellular space)

202. Zinc exchange (EX_zn2_e)
   Zinc <->  (extracellular space)